Phosphonate and phosphinate metabolism - Enterobacter sp. HNDS-6
KEGG pathway enth00440
Organism: Enterobacter sp. HNDS-6 (Prokaryotes > Bacteria > Enterobacteria > Enterobacter)
The steps and any description are KEGG's general ones. This genome's genes are matched to them by orthology.
Only part of this genome's gene assignments is listed here.
Class: Metabolism > Metabolism of other amino acids

Natural products containing carbon-phosphorous bonds, so-called C-P compounds, are derivatives of phosphonate and phosphinate with substitution of alkyl group for hydrogen of phosphorus-hydrogen bonds. C-P compounds have been found in many organisms, but only protists and bacteria, mostly Actinobacteria, have biosynthetic capacity. A common reaction in the biosynthetic pathway is C-P bond forming reaction from phosphoenolpyruvate (PEP) to phosphonopyruvate (PnPy) catalyzed by PEP phosphomutase. 2-Aminoethylphosphonate (AEP) is the most abundant C-P compound in the natural world. AEP derivatives include phosphonoprotein, phosphonoglycan, and phosphonolipid. Other known C-P compounds are bioactive substances used in medicine (antibiotics) and agriculture (herbicide) such as fosfomycin, FR-33289, rhizocticin, and bialaphos.

## Reactions
* Methylphosphonate => alpha-D-Ribose 1-methylphosphonate 5-triphosphate. ATP + Methylphosphonate <=> alpha-D-Ribose 1-methylphosphonate 5-triphosphate + Adenine (R10185, EC 2.7.8.37). Catalysed by alpha-D-ribose 1-methylphosphonate 5-triphosphate synthase subunit PhnL: phnL (ABFI50_10825); alpha-D-ribose 1-methylphosphonate 5-triphosphate synthase subunit PhnH: phnH (ABFI50_10845); alpha-D-ribose 1-methylphosphonate 5-triphosphate synthase subunit PhnG: phnG (ABFI50_10850).
* alpha-D-Ribose 1-methylphosphonate 5-triphosphate => alpha-D-Ribose 1-methylphosphonate 5-phosphate. alpha-D-Ribose 1-methylphosphonate 5-triphosphate + H2O <=> alpha-D-Ribose 1-methylphosphonate 5-phosphate + Diphosphate (R10186, EC 3.6.1.63). Catalysed by alpha-D-ribose 1-methylphosphonate 5-triphosphate diphosphatase: phnM (ABFI50_10820).
* alpha-D-Ribose 1,2-cyclic phosphate 5-phosphate => D-Ribose 1,5-bisphosphate. alpha-D-Ribose 1,2-cyclic phosphate 5-phosphate + H2O <=> D-Ribose 1,5-bisphosphate (R10205, EC 3.1.4.55). Catalysed by phosphoribosyl 1,2-cyclic phosphate phosphodiesterase: phnP (ABFI50_10805).
